Organism: Bos taurus
Category: Metabolic
Propagated by homology from PW037734

## Description
A triglyceride (TG, triacylglycerol, TAG, or triacylglyceride) is an ester derived from glycerol and three fatty acids. Triglycerides are the main constituents of body fat in humans and other animals, as well as vegetable fat. They are also present in the blood to enable the bidirectional transference of adipose fat and blood glucose from the liver, and are a major component of human skin oils. (Wikipedia) De novo biosynthesis of triglycerides is also known as the phosphatidic acid pathway, and it is mainly associated with the liver and adipose tissue. All membrane-localized enzymes are coloured dark green in the image. First, dihydroxyacetone phosphate (or glycerone phosphate) from glycolysis is used by the cytosolic enzyme glycerol-3-phosphate dehydrogenase [NAD(+)] to synthesize sn-glycerol 3-phosphate. Second, the mitochondrial outer membrane enzyme glycerol-3-phosphate acyltransferase esterifies an acyl-group to the sn-1 position of sn-glycerol 3-phosphate to form 1-acyl-sn-glycerol 3-phosphate (lysophosphatidic acid or LPA). The next three steps are localized to the endoplasmic reticulum membrane. The enzyme 1-acyl-sn-glycerol-3-phosphate acyltransferase converts LPA into phosphatidic acid (1,2-diacyl-sn-glycerol 3-phosphate) by esterifying an acyl-group to the sn-2 position of the glycerol backbone. Next, magnesium-dependent phosphatidate phosphatase catalyzes the conversion of phosphatidic acid into diacylglycerol. Last, the enzyme diacylglycerol O-acyltransferase synthesizes triacylglycerol from diacylglycerol and a fatty acyl-CoA.

## Reactions among these elements
1. Dihydroxyacetone phosphate + NADH => Glycerol 3-phosphate + NAD; enzyme: Glycerol-3-phosphate dehydrogenase [NAD(+)], cytoplasmic (GPD1)
2. Erucoyl-CoA + Glycerol 3-phosphate => Coenzyme A + LysoPA(22:1(13Z)/0:0); enzyme: Glycerol-3-phosphate acyltransferase (GNPAT)
3. LysoPA(22:1(13Z)/0:0) + Pentadecanoyl-CoA => Coenzyme A + PA(22:1(13Z)/15:0); enzyme: 1-Acyl-sn-glycerol-3-phosphate acyltransferase
4. PA(22:1(13Z)/15:0) + Water => DG(22:1(13Z)/15:0/0:0) + Phosphate; enzyme: Phosphatidate phosphatase
5. DG(22:1(13Z)/15:0/0:0) + Dihomo-γ-Linolenoyl-CoA => TG(22:1(13Z)/15:0/20:3(8Z,11Z,14Z)) + Coenzyme A; enzyme: Diacylglycerol O-acyltransferase

## Proteins
Glycerol-3-phosphate dehydrogenase [NAD(+)], cytoplasmic (GPD1, Q5EA88)

## Metabolites
Coenzyme A; DG(22:1(13Z)/15:0/0:0); Dihomo-γ-Linolenoyl-CoA; Dihydroxyacetone phosphate; Erucoyl-CoA; Glycerol 3-phosphate; Hydrogen Ion; LysoPA(22:1(13Z)/0:0); NAD; NADH; PA(22:1(13Z)/15:0); Pentadecanoyl-CoA; Phosphate; TG(22:1(13Z)/15:0/20:3(8Z,11Z,14Z)); Water

Pathway: De Novo Triacylglycerol Biosynthesis TG(22:1(13Z)/15:0/20:3(8Z,11Z,14Z)) (PW163384)